# Cardiolipin Biosynthesis CL(i-15:0/18:2(9Z,11Z)/a-21:0/a-21:0) (SMP0242429, PW244181)

Organism: Homo sapiens
Category: Metabolite Pathway / Metabolic

## Description
Cardiolipin (CL) is an important component of the inner mitochondrial membrane where it constitutes about 20% of the total lipid composition. It is essential for the optimal function of numerous enzymes that are involved in mitochondrial energy metabolism (Wikipedia). Cardiolipin biosynthesis occurs mainly in the mitochondria, but there also exists an alternative synthesis route for CDP-diacylglycerol that takes place in the endoplasmic reticulum. This second route may supplement this pathway. All membrane-localized enzymes are coloured dark green in the image. First, dihydroxyacetone phosphate (or glycerone phosphate) from glycolysis is used by the cytosolic enzyme glycerol-3-phosphate dehydrogenase [NAD(+)] to synthesize sn-glycerol 3-phosphate. Second, the mitochondrial outer membrane enzyme glycerol-3-phosphate acyltransferase esterifies an acyl-group to the sn-1 position of sn-glycerol 3-phosphate to form 1-acyl-sn-glycerol 3-phosphate (lysophosphatidic acid or LPA). Third, the enzyme 1-acyl-sn-glycerol-3-phosphate acyltransferase converts LPA into phosphatidic acid (PA or 1,2-diacyl-sn-glycerol 3-phosphate) by esterifying an acyl-group to the sn-2 position of the glycerol backbone. PA is then transferred to the inner mitochondrial membrane to continue cardiolipin synthesis. Fourth, magnesium-dependent phosphatidate cytidylyltransferase catalyzes the conversion of PA into CDP-diacylglycerol. Fifth, CDP-diacylglycerol--glycerol-3-phosphate 3-phosphatidyltransferase synthesizes phosphatidylglycerophosphate (PGP). Sixth, phosphatidylglycerophosphatase and protein-tyrosine phosphatase dephosphorylates PGP to form phosphatidylglycerol (PG). Last, cardiolipin synthase catalyzes the synthesis of cardiolipin by transferring a phosphatidyl group from a second CDP-diacylglycerol to PG. It requires a divalent metal cation cofactor.

## Proteins
Glycerol-3-phosphate dehydrogenase [NAD(+)], cytoplasmic (GPD1, P21695); 1-Acyl-sn-glycerol-3-phosphate acyltransferase epsilon (AGPAT5, Q9NUQ2); Phosphatidate cytidylyltransferase 2 (CDS2, O95674); CDP-diacylglycerol--glycerol-3-phosphate 3-phosphatidyltransferase, mitochondrial (PGS1, Q32NB8); Phosphatidylglycerophosphatase and protein-tyrosine phosphatase 1 (PTPMT1, Q8WUK0); Cardiolipin synthase (CRLS1, Q9UJA2); Glycerol-3-phosphate acyltransferase

## Genes in the diagram
GPAM

## Metabolites
(9Z,11Z)-Octadecadienoyl-CoA; CDP-DG(a-21:0/a-21:0); CDP-DG(i-15:0/18:2(9Z,11Z)); Coenzyme A; Cytidine monophosphate; Cytidine triphosphate; Dihydroxyacetone phosphate; Glycerol 3-phosphate; Hydrogen Ion; Isopentadecanoyl-CoA; LysoPA(i-15:0/0:0); NAD; NADH; PG(16:0/16:0); Phosphate; Pyrophosphate; Water

## Reactions among these elements
1. Dihydroxyacetone phosphate + NADH => Glycerol 3-phosphate + NAD; enzyme: Glycerol-3-phosphate dehydrogenase [NAD(+)], cytoplasmic (GPD1)
2. Isopentadecanoyl-CoA + Glycerol 3-phosphate => Coenzyme A + LysoPA(i-15:0/0:0); enzyme: Glycerol-3-phosphate acyltransferase

## References
PMID 16678169, PMID 21173190, PMID 22409430, PMID 18238778, PMID 24549054, PMID 7772607, PMID 14702039, PMID 17974005